One subsystem of AGORA2 Clostridioides difficile QCD 76w55, a genome-scale metabolic model of Clostridioides difficile QCD 76w55, version 2.01: 179 reactions and 209 genes (part 1 of 2).

reaction | equation | compartment | EC | gene rule | PMID
2-methylbutyrate transport via proton symport | 2-methylbutyrate [extracellular space] + H+ [extracellular space] <=> 2-methylbutyrate [cytosol] + H+ [cytosol] | several | - | - | -
trans-4-hydroxy-L-proline transport | trans-4-hydroxy-L-proline [extracellular space] + H+ [extracellular space] <=> trans-4-hydroxy-L-proline [cytosol] + H+ [cytosol] | several | - | - | -
5-Aminopentanoate transport via proton symport | 5-Aminopentanoate [extracellular space] + H+ [extracellular space] <=> 5-Aminopentanoate [cytosol] + H+ [cytosol] | several | - | - | -
Transport of 4-Aminobutyrate  via Proton Symport, Reversible | 4-Aminobutanoate [extracellular space] + H+ [extracellular space] <=> 4-Aminobutanoate [cytosol] + H+ [cytosol] | several | - | - | -
Acetaldehyde Reversible Transport | Acetaldehyde [extracellular space] <=> Acetaldehyde [cytosol] | several | - | - | -
N-Acetyl-D-glucosamine transport via PEP:Pyr PTS | N-acetyl-D-glucosamine [extracellular space] + Phosphoenolpyruvate [cytosol] => N-acetyl-D-glucosamine 6-phosphate(2-) [cytosol] + Pyruvate [cytosol] | several | 2.7.1.69 | (UAA_RS0217350 or UAA_RS0217295) and unknown gene and UAA_RS0215830 and (UAA_RS0217295 or UAA_RS0217350) | -
Transport of Pyruvate Reversible via Proton Symport | H+ [extracellular space] + Pyruvate [extracellular space] <=> H+ [cytosol] + Pyruvate [cytosol] | several | - | - | -
acetate transporter | Acetate [extracellular space] <=> Acetate [cytosol] | several | - | - | -
adenine transport in via proton symport | Adenine [extracellular space] + H+ [extracellular space] => Adenine [cytosol] + H+ [cytosol] | several | - | - | -
L-alanyl-L-aspartate transport via ABC system | L-alanyl-L-aspartate [extracellular space] + ATP [cytosol] + H2O [cytosol] => ADP [cytosol] + L-alanyl-L-aspartate [cytosol] + H+ [cytosol] + phosphate [cytosol] | several | - | (UAA_RS0206345 or UAA_RS0215365) or (UAA_RS0206330 or UAA_RS0215385) or (UAA_RS0215370 or UAA_RS0206340) or (UAA_RS0215375 or UAA_RS0206335) | -
L-alanyl-L-glutamine transport via ABC system | L-alanyl-L-glutamine [extracellular space] + ATP [cytosol] + H2O [cytosol] => ADP [cytosol] + L-alanyl-L-glutamine [cytosol] + H+ [cytosol] + phosphate [cytosol] | several | - | (UAA_RS0215365 or UAA_RS0206345) or (UAA_RS0215385 or UAA_RS0206330) or (UAA_RS0215370 or UAA_RS0206340) or (UAA_RS0215375 or UAA_RS0206335) | -
L-alanyl-L-glutamate transport via ABC system | L-alanyl-L-glutamate [extracellular space] + ATP [cytosol] + H2O [cytosol] => ADP [cytosol] + L-alanyl-L-glutamate [cytosol] + H+ [cytosol] + phosphate [cytosol] | several | - | (UAA_RS0206345 or UAA_RS0215365) or (UAA_RS0206330 or UAA_RS0215385) or (UAA_RS0215370 or UAA_RS0206340) or (UAA_RS0206335 or UAA_RS0215375) | -
L-alanylglycine transport via ABC system | L-alanylglycine [extracellular space] + ATP [cytosol] + H2O [cytosol] => ADP [cytosol] + L-alanylglycine [cytosol] + H+ [cytosol] + phosphate [cytosol] | several | - | (UAA_RS0206345 or UAA_RS0215365) or (UAA_RS0215385 or UAA_RS0206330) or (UAA_RS0215370 or UAA_RS0206340) or (UAA_RS0206335 or UAA_RS0215375) | -
L-alanyl-L-histidine transport via ABC system | L-alanyl-L-histidine [extracellular space] + ATP [cytosol] + H2O [cytosol] => ADP [cytosol] + L-alanyl-L-histidine [cytosol] + H+ [cytosol] + phosphate [cytosol] | several | - | (UAA_RS0215365 or UAA_RS0206345) or (UAA_RS0206330 or UAA_RS0215385) or (UAA_RS0206340 or UAA_RS0215370) or (UAA_RS0215375 or UAA_RS0206335) | -
L-alanyl-L-leucine transport via ABC system | L-alanyl-L-leucine [extracellular space] + ATP [cytosol] + H2O [cytosol] => ADP [cytosol] + L-alanyl-L-leucine [cytosol] + H+ [cytosol] + phosphate [cytosol] | several | - | (UAA_RS0215365 or UAA_RS0206345) or (UAA_RS0206330 or UAA_RS0215385) or (UAA_RS0215370 or UAA_RS0206340) or (UAA_RS0215375 or UAA_RS0206335) | -
L-alanyl-L-threonine transport via ABC system | L-alanyl-L-threonine [extracellular space] + ATP [cytosol] + H2O [cytosol] => ADP [cytosol] + L-alanyl-L-threonine [cytosol] + H+ [cytosol] + phosphate [cytosol] | several | - | (UAA_RS0215365 or UAA_RS0206345) or (UAA_RS0206330 or UAA_RS0215385) or (UAA_RS0215370 or UAA_RS0206340) or (UAA_RS0215375 or UAA_RS0206335) | -
L-alanine transport in via proton symport | L-alanine [extracellular space] + H+ [extracellular space] => L-alanine [cytosol] + H+ [cytosol] | several | - | UAA_RS0210650 | -
Alanine-Sodium symporter | L-alanine [extracellular space] + Sodium [extracellular space] <=> L-alanine [cytosol] + Sodium [cytosol] | several | - | UAA_RS0214110 | -
Allatoin transport in via proton symport | Allantoin [extracellular space] + H+ [extracellular space] <=> Allantoin [cytosol] + H+ [cytosol] | several | - | UAA_RS0210755 | -
arbutin transport via PEP:Pyr PTS | Arbutin [extracellular space] + Phosphoenolpyruvate [cytosol] => Arbutin 6-phosphate [cytosol] + Pyruvate [cytosol] | several | - | (UAA_RS0203655 or UAA_RS0206140 or UAA_RS0217435 or UAA_RS0217330 or UAA_RS0217525) and (UAA_RS0217435 or UAA_RS0203655 or UAA_RS0206140 or UAA_RS0217330 or UAA_RS0217525) and unknown gene and UAA_RS0215830 and (UAA_RS0217525 or UAA_RS0217330 or UAA_RS0206140 or UAA_RS0203655 or UAA_RS0217435) | -
L-arabinose transport via ABC system | L-arabinose [extracellular space] + ATP [cytosol] + H2O [cytosol] => ADP [cytosol] + L-arabinose [cytosol] + H+ [cytosol] + phosphate [cytosol] | several | 3.6.3.17 | UAA_RS0214295 or UAA_RS0219010 | -
L-arginine transport via ABC system | L-arginine [extracellular space] + ATP [cytosol] + H2O [cytosol] => ADP [cytosol] + L-arginine [cytosol] + H+ [cytosol] + phosphate [cytosol] | several | 3.6.3.21 | 479832.7.308_30.peg or 479832.7.309_30.peg | -
Y+Lat2 Utilized Transport | L-arginine [extracellular space] + Ornithine [cytosol] <=> L-arginine [cytosol] + Ornithine [extracellular space] | several | - | 479832.7.1322.peg or 479832.7.2682.peg | -
arsenite transport via diffusion | arsenite [extracellular space] <=> arsenite [cytosol] | several | - | UAA_RS0210645 | -
Arsenate transport via permease | arsenate [extracellular space] <=> arsenate [cytosol] | several | - | UAA_RS0210645 | -
L-aspartate reversible transport via proton symport | L-aspartate [extracellular space] + H+ [extracellular space] <=> L-aspartate [cytosol] + H+ [cytosol] | several | - | - | -
Transport of (R)-3-hydroxybutanoate [extraorganism-cytosol](passive) | (R)-3-hydroxybutyrate [extracellular space] <=> (R)-3-hydroxybutyrate [cytosol] | several | - | UAA_RS0215415 or UAA_RS0206070 | -
butanesulfonate transport via ABC system | ATP [cytosol] + butanesulfonate [extracellular space] + H2O [cytosol] => ADP [cytosol] + butanesulfonate [cytosol] + H+ [cytosol] + phosphate [cytosol] | several | - | (UAA_RS0216775 or UAA_RS0206690 or UAA_RS0209170) and (UAA_RS0209175 or UAA_RS0216770 or UAA_RS0213790) and (UAA_RS0209165 or UAA_RS0216780) | -
Butyrate Transport via Proton Symport, Reversible | Butyrate [extracellular space] + H+ [extracellular space] <=> Butyrate [cytosol] + H+ [cytosol] | several | - | - | -
Calcium transport via proton antiport, irreversible | calcium(2+) [extracellular space] + H+ [cytosol] => calcium(2+) [cytosol] + H+ [extracellular space] | several | - | - | -
Cob(1)alamin transport via ABC system | ATP [cytosol] + Cob(I)alamin [extracellular space] + H2O [cytosol] => ADP [cytosol] + Cob(I)alamin [cytosol] + H+ [cytosol] + phosphate [cytosol] | several | 3.6.3.33 | unknown genes and UAA_RS0216820 and UAA_RS0216810 | -
Cob(II)alamin transport via ABC system | ATP [cytosol] + Cob(II)alamin [extracellular space] + H2O [cytosol] => ADP [cytosol] + Cob(II)alamin [cytosol] + H+ [cytosol] + phosphate [cytosol] | several | - | UAA_RS0216810 and UAA_RS0216820 and unknown gene | -
cadmium transport out via ABC system | ATP [cytosol] + Cadmium [cytosol] + H2O [cytosol] => ADP [cytosol] + Cadmium [extracellular space] + H+ [cytosol] + phosphate [cytosol] | several | 3.6.3.3, 3.6.3.46 | UAA_RS0210340 or UAA_RS0216270 or UAA_RS0204920 | -
cellobiose transport via PEPPyr PTS | cellobiose [extracellular space] + Phosphoenolpyruvate [cytosol] => 6-Phospho-beta-D-glucosyl-(1,4)-D-glucose [cytosol] + Pyruvate [cytosol] | several | - | ((UAA_RS0206370 or UAA_RS0202485 or UAA_RS0217060 or WP_009887974.1 or UAA_RS0220385 or UAA_RS0217255 or UAA_RS0216550 or UAA_RS0219150 or UAA_RS0220360) and (UAA_RS0217250 or UAA_RS0216535 or UAA_RS0220370 or UAA_RS0206375 or UAA_RS0202475)) or (UAA_RS0202480 or UAA_RS0217260 or UAA_RS0216555 or UAA_RS0210165 or UAA_RS0220375 or UAA_RS0219155) | -
L-cysteinylglycine transport via ABC system | ATP [cytosol] + L-cysteinylglycine [extracellular space] + H2O [cytosol] => ADP [cytosol] + L-cysteinylglycine [cytosol] + H+ [cytosol] + phosphate [cytosol] | several | - | (UAA_RS0215365 or UAA_RS0206345) or (UAA_RS0206330 or UAA_RS0215385) or (UAA_RS0206340 or UAA_RS0215370) or (UAA_RS0215375 or UAA_RS0206335) | -
methanethiol diffusion | Methanethiol [cytosol] <=> Methanethiol [extracellular space] | several | - | - | -
choline transport via ABC system | ATP [cytosol] + Choline [extracellular space] + H2O [cytosol] => ADP [cytosol] + Choline [cytosol] + H+ [cytosol] + phosphate [cytosol] | several | - | unknown genes and UAA_RS0206570 | -
Choline ABC transport | ATP [cytosol] + Choline sulfate [extracellular space] + H2O [cytosol] => ADP [cytosol] + Choline sulfate [cytosol] + H+ [cytosol] + phosphate [cytosol] | several | - | UAA_RS0206570 and unknown genes | -
CO2 Transporter via Diffusion | CO2 [extracellular space] <=> CO2 [cytosol] | several | - | - | -
cobalt transport in/out via permease (no H+) | Co2+ [cytosol] <=> Co2+ [extracellular space] | several | - | UAA_RS0211335 | -
L-carnitine transport via ABC system | ATP [cytosol] + L-Carnitine [extracellular space] + H2O [cytosol] => ADP [cytosol] + L-Carnitine [cytosol] + H+ [cytosol] + phosphate [cytosol] | several | - | UAA_RS0206570 and unknown genes | -
chromate transport out via proton antiport | chromate [cytosol] + H+ [extracellular space] <=> chromate [extracellular space] + H+ [cytosol] | several | - | UAA_RS0218615 or UAA_RS0218610 | -
cytosine transport in via proton symport | cytosine [extracellular space] + H+ [extracellular space] => cytosine [cytosol] + H+ [cytosol] | several | - | ((WP_003430189.1 or UAA_RS0215750 or WP_009890996.1) and unknown gene) or UAA_RS0210755 | -
L-cysteine reversible transport via proton symport | L-cysteine [extracellular space] + H+ [extracellular space] <=> L-cysteine [cytosol] + H+ [cytosol] | several | - | - | -
D-Alanine Transport via Proton Symport | D-alanine [extracellular space] + H+ [extracellular space] <=> D-alanine [cytosol] + H+ [cytosol] | several | - | UAA_RS0210650 | -
2-dehydro-3-deoxy-D-gluconate transport via proton symport, reversible | 2-Dehydro-3-deoxy-D-gluconate [extracellular space] + H+ [extracellular space] <=> 2-Dehydro-3-deoxy-D-gluconate [cytosol] + H+ [cytosol] | several | - | UAA_RS0216845 or UAA_RS0216485 | -
Gemcitabine (2,2-difluorodeoxycytidine) Purine nucleoside ABC transporter | ATP [cytosol] + Gemcitabine [extracellular space] + H2O [cytosol] => ADP [cytosol] + Gemcitabine [cytosol] + H+ [cytosol] + phosphate [cytosol] | several | - | - | -
2,2-Difluorodeoxyuridine export | 2,2-Difluorodeoxyuridine [cytosol] => 2,2-Difluorodeoxyuridine [extracellular space] | several | - | - | -
5,6-Dihydro 5-Fluoro Uracil Transport via Faciliated Diffusion | 5,6-Dihydro-5-fluorouracil [extracellular space] <=> 5,6-Dihydro-5-fluorouracil [cytosol] | several | - | 479832.7.2802.peg | -
Deoxyribose transport via ABC system | ATP [cytosol] + 2-deoxy-D-ribose [extracellular space] + H2O [cytosol] => ADP [cytosol] + 2-deoxy-D-ribose [cytosol] + H+ [cytosol] + phosphate [cytosol] | several | - | unknown gene and (UAA_RS0203345 or UAA_RS0210080) and (UAA_RS0210090 or UAA_RS0203340) and (UAA_RS0210085 or UAA_RS0203350) | -
D-Lactate Transport via Proton Symport | H+ [extracellular space] + D-lactate [extracellular space] <=> H+ [cytosol] + D-lactate [cytosol] | several | - | - | -
Ethanolamine transport in via proton symport | Ethanolamine [extracellular space] + H+ [extracellular space] => Ethanolamine [cytosol] + H+ [cytosol] | several | - | UAA_RS0211580 | -
ethanesulfonate transport via ABC system | ATP [cytosol] + ethanesulfonate [extracellular space] + H2O [cytosol] => ADP [cytosol] + ethanesulfonate [cytosol] + H+ [cytosol] + phosphate [cytosol] | several | - | (UAA_RS0216770 or UAA_RS0213790 or UAA_RS0209175) and (UAA_RS0206690 or UAA_RS0209170 or UAA_RS0216775) and (UAA_RS0216780 or UAA_RS0209165) | -
ethanol reversible transport via proton symport | Ethanol [extracellular space] + H+ [extracellular space] <=> Ethanol [cytosol] + H+ [cytosol] | several | - | - | -
iron (II) transport via ABC system | ATP [cytosol] + Fe2+ [extracellular space] + H2O [cytosol] => ADP [cytosol] + Fe2+ [cytosol] + H+ [cytosol] + phosphate [cytosol] | several | - | WP_009891748.1 or UAA_RS0209345 or UAA_RS0218470 or UAA_RS0209150 | -
iron (III) transport via ABC system | ATP [cytosol] + Fe3+ [extracellular space] + H2O [cytosol] => ADP [cytosol] + Fe3+ [cytosol] + H+ [cytosol] + phosphate [cytosol] | several | 3.6.3.30 | - | -
Ferrichrome transport via ABC module | ATP [cytosol] + Ferrichrome [extracellular space] + H2O [cytosol] => ADP [cytosol] + Ferrichrome [cytosol] + H+ [cytosol] + phosphate [cytosol] | several | - | UAA_RS0210400 and UAA_RS0210405 and (UAA_RS0210395 or UAA_RS0210390) | -
Folate Transport by ABCa11 | ATP [cytosol] + Folate [cytosol] + H2O [cytosol] => ADP [cytosol] + Folate [extracellular space] + H+ [cytosol] + phosphate [cytosol] | several | - | 479832.7.2237_27.peg | -
formate transport in via proton symport | Formate [extracellular space] + H+ [extracellular space] <=> Formate [cytosol] + H+ [cytosol] | several | - | UAA_RS0213140 or UAA_RS0218940 | -
D-fructose transport via PEP:Pyr PTS | D-Fructose [extracellular space] + Phosphoenolpyruvate [cytosol] => D-Fructose 1-phosphate [cytosol] + Pyruvate [cytosol] | several | - | UAA_RS0215830 and unknown gene and (UAA_RS0213330 or UAA_RS0217570 or UAA_RS0202840 or UAA_RS0214460 or UAA_RS0214840 or UAA_RS0216900) and (UAA_RS0213330 or UAA_RS0216895 or UAA_RS0217570 or UAA_RS0214840 or UAA_RS0202850) and (UAA_RS0214840 or UAA_RS0217570 or UAA_RS0202845 or UAA_RS0213330) | -
Galactitol transport via PEP:Pyr PTS | galactitol [extracellular space] + Phosphoenolpyruvate [cytosol] => Galactitol 1-phosphate [cytosol] + Pyruvate [cytosol] | several | - | unknown gene and UAA_RS0215830 and (UAA_RS0213590 or UAA_RS0213395 or UAA_RS0201945) and (UAA_RS0207140 or UAA_RS0213585 or UAA_RS0213390 or UAA_RS0201950) and (UAA_RS0201955 or UAA_RS0213385 or UAA_RS0213580) | -
D-glucosamine transport via PEP:Pyr PTS | D-Glucosamine [extracellular space] + Phosphoenolpyruvate [cytosol] => D-Glucosamine 6-phosphate [cytosol] + Pyruvate [cytosol] | several | - | unknown gene and UAA_RS0215830 | -
Glycoaldehydye reversible transport | glycolaldehyde [extracellular space] <=> glycolaldehyde [cytosol] | several | - | - | -
D-glucose transport via ABC system | ATP [cytosol] + D-glucose [extracellular space] + H2O [cytosol] => ADP [cytosol] + D-glucose [cytosol] + H+ [cytosol] + phosphate [cytosol] | several | 3.6.3.17 | UAA_RS0214295 or UAA_RS0219010 | -
D-glucose transport via PEP:Pyr PTS | D-glucose [extracellular space] + Phosphoenolpyruvate [cytosol] => D-Glucose 6-phosphate [cytosol] + Pyruvate [cytosol] | several | - | ((UAA_RS0216955 or UAA_RS0215350 or UAA_RS0217105 or UAA_RS0214575 or UAA_RS0217360) and UAA_RS0215350 and UAA_RS0215350) or (UAA_RS0215350 and unknown gene and UAA_RS0215830 and (UAA_RS0215350 or UAA_RS0216955 or UAA_RS0214575 or UAA_RS0217105 or UAA_RS0217360) and UAA_RS0215350) or ((UAA_RS0214565 or UAA_RS0208370 or UAA_RS0216970) and (UAA_RS0214565 or UAA_RS0208370 or UAA_RS0216970)) | -
L-glutamate transport via proton symport, reversible | L-glutamate [extracellular space] + H+ [extracellular space] <=> L-glutamate [cytosol] + H+ [cytosol] | several | - | UAA_RS0215485 | -
Glycyl-L-asparagine transport via ABC system | ATP [cytosol] + Glycyl-L-asparagine [extracellular space] + H2O [cytosol] => ADP [cytosol] + Glycyl-L-asparagine [cytosol] + H+ [cytosol] + phosphate [cytosol] | several | - | (UAA_RS0215365 or UAA_RS0206345) or (UAA_RS0206330 or UAA_RS0215385) or (UAA_RS0206340 or UAA_RS0215370) or (UAA_RS0215375 or UAA_RS0206335) | -
Glycyl-L-aspartate transport via ABC system | ATP [cytosol] + Glycyl-L-aspartate [extracellular space] + H2O [cytosol] => ADP [cytosol] + Glycyl-L-aspartate [cytosol] + H+ [cytosol] + phosphate [cytosol] | several | - | (UAA_RS0215365 or UAA_RS0206345) or (UAA_RS0215385 or UAA_RS0206330) or (UAA_RS0215370 or UAA_RS0206340) or (UAA_RS0206335 or UAA_RS0215375) | -
Glycine betaine transport via ABC system | ATP [cytosol] + glycine betaine [extracellular space] + H2O [cytosol] => ADP [cytosol] + glycine betaine [cytosol] + H+ [cytosol] + phosphate [cytosol] | several | - | UAA_RS0218145 or UAA_RS0206575 | -
Glycine betaine transport via proton symport, reversible | glycine betaine [extracellular space] + H+ [extracellular space] <=> glycine betaine [cytosol] + H+ [cytosol] | several | - | - | -
sn-Glycerol 3-phosphate transport via ABC system | ATP [cytosol] + Glycerol 3-phosphate [extracellular space] + H2O [cytosol] => ADP [cytosol] + Glycerol 3-phosphate [cytosol] + H+ [cytosol] + phosphate [cytosol] | several | 3.6.3.20 | (UAA_RS0218995 or UAA_RS0205775) or UAA_RS0219000 | -
Gly-Cys ABC transporter | ATP [cytosol] + Gly-Cys [extracellular space] + H2O [cytosol] => ADP [cytosol] + Gly-Cys [cytosol] + H+ [cytosol] + phosphate [cytosol] | several | - | (UAA_RS0206345 or UAA_RS0215365) or (UAA_RS0215385 or UAA_RS0206330) or (UAA_RS0206340 or UAA_RS0215370) or (UAA_RS0215375 or UAA_RS0206335) | -
Glycyl-L-glutamine transport via ABC system | ATP [cytosol] + Glycyl-L-glutamine [extracellular space] + H2O [cytosol] => ADP [cytosol] + Glycyl-L-glutamine [cytosol] + H+ [cytosol] + phosphate [cytosol] | several | - | (UAA_RS0215365 or UAA_RS0206345) or (UAA_RS0206330 or UAA_RS0215385) or (UAA_RS0215370 or UAA_RS0206340) or (UAA_RS0206335 or UAA_RS0215375) | -
Glycyl-L-glutamate transport via ABC system | ATP [cytosol] + Glycyl-L-glutamate [extracellular space] + H2O [cytosol] => ADP [cytosol] + Glycyl-L-glutamate [cytosol] + H+ [cytosol] + phosphate [cytosol] | several | - | (UAA_RS0206345 or UAA_RS0215365) or (UAA_RS0206330 or UAA_RS0215385) or (UAA_RS0215370 or UAA_RS0206340) or (UAA_RS0206335 or UAA_RS0215375) | -
Transport of Glycylleucine by the Apical Pept1 Amino Acid Transporters | Glycylleucine [extracellular space] + H+ [extracellular space] => Glycylleucine [cytosol] + H+ [cytosol] | several | - | (UAA_RS0215365 or UAA_RS0206345) or (UAA_RS0206330 or UAA_RS0215385) or (UAA_RS0206340 or UAA_RS0215370) or (UAA_RS0215375 or UAA_RS0206335) | -
Glycyl-L-methionine transport via ABC system | ATP [cytosol] + Glycyl-L-methionine [extracellular space] + H2O [cytosol] => ADP [cytosol] + Glycyl-L-methionine [cytosol] + H+ [cytosol] + phosphate [cytosol] | several | - | (UAA_RS0206345 or UAA_RS0215365) or (UAA_RS0215385 or UAA_RS0206330) or (UAA_RS0215370 or UAA_RS0206340) or (UAA_RS0215375 or UAA_RS0206335) | -
Glycyl-L-phenylalanine transport via ABC system | ATP [cytosol] + Glycylphenylalanine [extracellular space] + H2O [cytosol] => ADP [cytosol] + Glycylphenylalanine [cytosol] + H+ [cytosol] + phosphate [cytosol] | several | - | (UAA_RS0215365 or UAA_RS0206345) or (UAA_RS0215385 or UAA_RS0206330) or (UAA_RS0215370 or UAA_RS0206340) or (UAA_RS0206335 or UAA_RS0215375) | -
Glycyl-L-proline transport via ABC system | ATP [cytosol] + Glycylproline [extracellular space] + H2O [cytosol] => ADP [cytosol] + Glycylproline [cytosol] + H+ [cytosol] + phosphate [cytosol] | several | - | (UAA_RS0206345 or UAA_RS0215365) or (UAA_RS0215385 or UAA_RS0206330) or (UAA_RS0215370 or UAA_RS0206340) or (UAA_RS0206335 or UAA_RS0215375) | -
Glycyl-L-tyrosine transport via ABC system | ATP [cytosol] + Glycyl-L-tyrosine [extracellular space] + H2O [cytosol] => ADP [cytosol] + Glycyl-L-tyrosine [cytosol] + H+ [cytosol] + phosphate [cytosol] | several | - | (UAA_RS0215365 or UAA_RS0206345) or (UAA_RS0215385 or UAA_RS0206330) or (UAA_RS0215370 or UAA_RS0206340) or (UAA_RS0206335 or UAA_RS0215375) | -
Glycine Reversible Transport via Proton Symport | Glycine [extracellular space] + H+ [extracellular space] <=> Glycine [cytosol] + H+ [cytosol] | several | - | - | -
H2O Transport via Diffusion | H2O [extracellular space] <=> H2O [cytosol] | several | - | - | -
hydrogen transport | Hydrogen [cytosol] <=> Hydrogen [extracellular space] | several | - | - | -
Heme transport via ABC system | ATP [cytosol] + H2O [cytosol] + Protoheme [extracellular space] => ADP [cytosol] + H+ [cytosol] + Protoheme [cytosol] + phosphate [cytosol] | several | 3.6.3.41 | - | -
hexanesulfonate transport via ABC system | ATP [cytosol] + H2O [cytosol] + hexanesulfonate [extracellular space] => ADP [cytosol] + H+ [cytosol] + hexanesulfonate [cytosol] + phosphate [cytosol] | several | - | (UAA_RS0209165 or UAA_RS0216780) and (UAA_RS0216775 or UAA_RS0209170 or UAA_RS0206690) and (UAA_RS0209175 or UAA_RS0216770 or UAA_RS0213790) | -
Mercury (Hg+2) ABC transporter | ATP [cytosol] + H2O [cytosol] + Hg2+ [cytosol] => ADP [cytosol] + H+ [cytosol] + Hg2+ [extracellular space] + phosphate [cytosol] | several | - | UAA_RS0210340 or UAA_RS0216270 or UAA_RS0204920 | -

Subsystem: Transport, extracellular